A KEGG organism pathway
Organism: Cardiocondyla obscurior (Eukaryotes > Animals > Insects > Hymenoptera)
Derived from the reference map by orthology, which does not show that the pathway is active here.
Only part of this genome's gene assignments is listed here. (part 1 of 8)

Reaction sequence 1
1. Acetyl-[acyl-carrier protein] + Malonyl-[acyl-carrier protein] <=> Acetoacetyl-[acp]. Acetyl-[acyl-carrier protein] + Malonyl-[acyl-carrier protein] <=> Acetoacetyl-[acp] + CO2 + Acyl-carrier protein (R04355, EC 2.3.1.179, 2.3.1.85). Catalysed by fatty acid synthase, animal type: Fasn1 (139106005); 3-oxoacyl-[acyl-carrier-protein] synthase II: 139106991.
2. Acetoacetyl-[acp] <=> (3R)-3-Hydroxybutanoyl-[acyl-carrier protein]. (3R)-3-Hydroxybutanoyl-[acyl-carrier protein] + NADP+ <=> Acetoacetyl-[acp] + NADPH + H+ (R04533, EC 2.3.1.85). Catalysed by fatty acid synthase, animal type: Fasn1.
3. (3R)-3-Hydroxybutanoyl-[acyl-carrier protein] <=> But-2-enoyl-[acyl-carrier protein]. (3R)-3-Hydroxybutanoyl-[acyl-carrier protein] <=> But-2-enoyl-[acyl-carrier protein] + H2O (R04428, EC 2.3.1.85). Catalysed by fatty acid synthase, animal type: Fasn1.
4. But-2-enoyl-[acyl-carrier protein] <=> Butyryl-[acp]. Butyryl-[acp] + NADP+ <=> But-2-enoyl-[acyl-carrier protein] + NADPH + H+ (R04430, EC 2.3.1.85, 1.3.1.-). Catalysed by fatty acid synthase, animal type: Fasn1; mitochondrial enoyl-[acyl-carrier protein] reductase / trans-2-enoyl-CoA reductase: 139113273.
5. Butyryl-[acp] + Malonyl-[acyl-carrier protein] <=> 3-Oxohexanoyl-[acp]. Butyryl-[acp] + Malonyl-[acyl-carrier protein] <=> 3-Oxohexanoyl-[acp] + CO2 + Acyl-carrier protein (R04952, EC 2.3.1.179, 2.3.1.85). Catalysed by fatty acid synthase, animal type: Fasn1; 3-oxoacyl-[acyl-carrier-protein] synthase II: 139106991.
6. 3-Oxohexanoyl-[acp] <=> (3R)-3-Hydroxyhexanoyl-[acyl-carrier protein]. (3R)-3-Hydroxyhexanoyl-[acyl-carrier protein] + NADP+ <=> 3-Oxohexanoyl-[acp] + NADPH + H+ (R04953, EC 2.3.1.85). Catalysed by fatty acid synthase, animal type: Fasn1.
7. (3R)-3-Hydroxyhexanoyl-[acyl-carrier protein] <=> trans-Hex-2-enoyl-[acp]. (3R)-3-Hydroxyhexanoyl-[acyl-carrier protein] <=> trans-Hex-2-enoyl-[acp] + H2O (R04954, EC 2.3.1.85). Catalysed by fatty acid synthase, animal type: Fasn1.
8. trans-Hex-2-enoyl-[acp] <=> Hexanoyl-[acp]. Hexanoyl-[acp] + NADP+ <=> trans-Hex-2-enoyl-[acp] + NADPH + H+ (R04956, EC 2.3.1.85, 1.3.1.-). Catalysed by fatty acid synthase, animal type: Fasn1; mitochondrial enoyl-[acyl-carrier protein] reductase / trans-2-enoyl-CoA reductase: 139113273.
9. Hexanoyl-[acp] + Malonyl-[acyl-carrier protein] <=> 3-Oxooctanoyl-[acp]. Hexanoyl-[acp] + Malonyl-[acyl-carrier protein] <=> 3-Oxooctanoyl-[acp] + CO2 + Acyl-carrier protein (R04957, EC 2.3.1.179, 2.3.1.85). Catalysed by fatty acid synthase, animal type: Fasn1; 3-oxoacyl-[acyl-carrier-protein] synthase II: 139106991.
10. 3-Oxooctanoyl-[acp] <=> (3R)-3-Hydroxyoctanoyl-[acyl-carrier protein]. (3R)-3-Hydroxyoctanoyl-[acyl-carrier protein] + NADP+ <=> 3-Oxooctanoyl-[acp] + NADPH + H+ (R04536, EC 2.3.1.85). Catalysed by fatty acid synthase, animal type: Fasn1.
11. (3R)-3-Hydroxyoctanoyl-[acyl-carrier protein] <=> trans-Oct-2-enoyl-[acp]. (3R)-3-Hydroxyoctanoyl-[acyl-carrier protein] <=> trans-Oct-2-enoyl-[acp] + H2O (R04537, EC 2.3.1.85). Catalysed by fatty acid synthase, animal type: Fasn1.
12. trans-Oct-2-enoyl-[acp] <=> Octanoyl-[acp]. Octanoyl-[acp] + NADP+ <=> trans-Oct-2-enoyl-[acp] + NADPH + H+ (R04959, EC 2.3.1.85, 1.3.1.-). Catalysed by fatty acid synthase, animal type: Fasn1; mitochondrial enoyl-[acyl-carrier protein] reductase / trans-2-enoyl-CoA reductase: 139113273.
13. Octanoyl-[acp] + Malonyl-[acyl-carrier protein] <=> 3-Oxodecanoyl-[acp]. Octanoyl-[acp] + Malonyl-[acyl-carrier protein] <=> 3-Oxodecanoyl-[acp] + CO2 + Acyl-carrier protein (R04960, EC 2.3.1.179, 2.3.1.85). Catalysed by fatty acid synthase, animal type: Fasn1; 3-oxoacyl-[acyl-carrier-protein] synthase II: 139106991.
14. 3-Oxodecanoyl-[acp] <=> (3R)-3-Hydroxydecanoyl-[acyl-carrier protein]. (3R)-3-Hydroxydecanoyl-[acyl-carrier protein] + NADP+ <=> 3-Oxodecanoyl-[acp] + NADPH (R04534, EC 2.3.1.85). Catalysed by fatty acid synthase, animal type: Fasn1.
15. (3R)-3-Hydroxydecanoyl-[acyl-carrier protein] <=> trans-Dec-2-enoyl-[acp]. (3R)-3-Hydroxydecanoyl-[acyl-carrier protein] <=> trans-Dec-2-enoyl-[acp] + H2O (R04535, EC 2.3.1.85). Catalysed by fatty acid synthase, animal type: Fasn1.
16. trans-Dec-2-enoyl-[acp] <=> Decanoyl-[acp]. Decanoyl-[acp] + NADP+ <=> trans-Dec-2-enoyl-[acp] + NADPH + H+ (R04962, EC 2.3.1.85, 1.3.1.-). Catalysed by fatty acid synthase, animal type: Fasn1; mitochondrial enoyl-[acyl-carrier protein] reductase / trans-2-enoyl-CoA reductase: 139113273.
17. Decanoyl-[acp] + Malonyl-[acyl-carrier protein] <=> 3-Oxododecanoyl-[acp]. Decanoyl-[acp] + Malonyl-[acyl-carrier protein] <=> 3-Oxododecanoyl-[acp] + CO2 + Acyl-carrier protein (R04963, EC 2.3.1.179, 2.3.1.85). Catalysed by fatty acid synthase, animal type: Fasn1; 3-oxoacyl-[acyl-carrier-protein] synthase II: 139106991.
18. 3-Oxododecanoyl-[acp] <=> (3R)-3-Hydroxydodecanoyl-[acyl-carrier protein]. (3R)-3-Hydroxydodecanoyl-[acyl-carrier protein] + NADP+ <=> 3-Oxododecanoyl-[acp] + NADPH + H+ (R04964, EC 2.3.1.85). Catalysed by fatty acid synthase, animal type: Fasn1.
19. (3R)-3-Hydroxydodecanoyl-[acyl-carrier protein] <=> trans-Dodec-2-enoyl-[acp]. (3R)-3-Hydroxydodecanoyl-[acyl-carrier protein] <=> trans-Dodec-2-enoyl-[acp] + H2O (R04965, EC 2.3.1.85). Catalysed by fatty acid synthase, animal type: Fasn1.
20. trans-Dodec-2-enoyl-[acp] <=> Dodecanoyl-[acyl-carrier protein]. Dodecanoyl-[acyl-carrier protein] + NADP+ <=> trans-Dodec-2-enoyl-[acp] + NADPH + H+ (R04725, EC 2.3.1.85, 1.3.1.-). Catalysed by fatty acid synthase, animal type: Fasn1; mitochondrial enoyl-[acyl-carrier protein] reductase / trans-2-enoyl-CoA reductase: 139113273.
21. Dodecanoyl-[acyl-carrier protein] + Malonyl-[acyl-carrier protein] <=> 3-Oxotetradecanoyl-[acp]. Dodecanoyl-[acyl-carrier protein] + Malonyl-[acyl-carrier protein] <=> 3-Oxotetradecanoyl-[acp] + CO2 + Acyl-carrier protein (R04726, EC 2.3.1.179, 2.3.1.85). Catalysed by fatty acid synthase, animal type: Fasn1; 3-oxoacyl-[acyl-carrier-protein] synthase II: 139106991.
22. 3-Oxotetradecanoyl-[acp] <=> (3R)-3-Hydroxytetradecanoyl-[acyl-carrier protein]. (3R)-3-Hydroxytetradecanoyl-[acyl-carrier protein] + NADP+ <=> 3-Oxotetradecanoyl-[acp] + NADPH + H+ (R04566, EC 2.3.1.85). Catalysed by fatty acid synthase, animal type: Fasn1.
23. (3R)-3-Hydroxytetradecanoyl-[acyl-carrier protein] <=> trans-Tetradec-2-enoyl-[acp]. (3R)-3-Hydroxytetradecanoyl-[acyl-carrier protein] <=> trans-Tetradec-2-enoyl-[acp] + H2O (R04568, EC 2.3.1.85). Catalysed by fatty acid synthase, animal type: Fasn1.
24. trans-Tetradec-2-enoyl-[acp] <=> Tetradecanoyl-[acp]. Tetradecanoyl-[acp] + NADP+ <=> trans-Tetradec-2-enoyl-[acp] + NADPH + H+ (R04967, EC 2.3.1.85, 1.3.1.-). Catalysed by fatty acid synthase, animal type: Fasn1; mitochondrial enoyl-[acyl-carrier protein] reductase / trans-2-enoyl-CoA reductase: 139113273.
25. Tetradecanoyl-[acp] + Malonyl-[acyl-carrier protein] <=> 3-Oxohexadecanoyl-[acp]. Tetradecanoyl-[acp] + Malonyl-[acyl-carrier protein] <=> 3-Oxohexadecanoyl-[acp] + CO2 + Acyl-carrier protein (R04968, EC 2.3.1.179, 2.3.1.85). Catalysed by fatty acid synthase, animal type: Fasn1; 3-oxoacyl-[acyl-carrier-protein] synthase II: 139106991.
26. 3-Oxohexadecanoyl-[acp] <=> (3R)-3-Hydroxypalmitoyl-[acyl-carrier protein]. (3R)-3-Hydroxypalmitoyl-[acyl-carrier protein] + NADP+ <=> 3-Oxohexadecanoyl-[acp] + NADPH + H+ (R04543, EC 2.3.1.85). Catalysed by fatty acid synthase, animal type: Fasn1.
27. (3R)-3-Hydroxypalmitoyl-[acyl-carrier protein] <=> trans-Hexadec-2-enoyl-[acp]. (3R)-3-Hydroxypalmitoyl-[acyl-carrier protein] <=> trans-Hexadec-2-enoyl-[acp] + H2O (R04544, EC 2.3.1.85). Catalysed by fatty acid synthase, animal type: Fasn1.
28. trans-Hexadec-2-enoyl-[acp] <=> Hexadecanoyl-[acp]. Hexadecanoyl-[acp] + NADP+ <=> trans-Hexadec-2-enoyl-[acp] + NADPH + H+ (R04970, EC 2.3.1.85, 1.3.1.-). Catalysed by fatty acid synthase, animal type: Fasn1; mitochondrial enoyl-[acyl-carrier protein] reductase / trans-2-enoyl-CoA reductase: 139113273.

Reaction sequence 2 (genes listed for only part of it)
1. Palmitoyl-CoA <=> trans-Hexadec-2-enoyl-CoA. Palmitoyl-CoA + FAD <=> trans-Hexadec-2-enoyl-CoA + FADH2 (R01279, EC 1.3.8.7, 1.3.8.9). Catalysed by acyl-CoA dehydrogenase: Mcad (139111429); very long chain acyl-CoA dehydrogenase: Acadvl (139105340).
2. trans-Hexadec-2-enoyl-CoA <=> (S)-3-Hydroxyhexadecanoyl-CoA. (S)-3-Hydroxyhexadecanoyl-CoA <=> trans-Hexadec-2-enoyl-CoA + H2O (R04738, EC 4.2.1.17). Catalysed by enoyl-CoA hydratase: Echs1 (139106846); enoyl-CoA hydratase / long-chain 3-hydroxyacyl-CoA dehydrogenase: Mtpalpha (139111566).
3. (S)-3-Hydroxyhexadecanoyl-CoA <=> 3-Oxopalmitoyl-CoA. (S)-3-Hydroxyhexadecanoyl-CoA + NAD+ <=> 3-Oxopalmitoyl-CoA + NADH + H+ (R04737, EC 1.1.1.211). Catalysed by enoyl-CoA hydratase / long-chain 3-hydroxyacyl-CoA dehydrogenase: Mtpalpha.
4. 3-Oxopalmitoyl-CoA <=> Tetradecanoyl-CoA + Acetyl-CoA. Tetradecanoyl-CoA + Acetyl-CoA <=> CoA + 3-Oxopalmitoyl-CoA (R03991, EC 2.3.1.16). Catalysed by acetyl-CoA acyltransferase 2: Yip2 (139101166); acetyl-CoA acyltransferase: Mtpbeta (139113624).
5. Tetradecanoyl-CoA <=> trans-Tetradec-2-enoyl-CoA. Tetradecanoyl-CoA + FAD <=> trans-Tetradec-2-enoyl-CoA + FADH2 (R03990, EC 1.3.8.7, 1.3.8.9). Catalysed by acyl-CoA dehydrogenase: Mcad; very long chain acyl-CoA dehydrogenase: Acadvl.
6. trans-Tetradec-2-enoyl-CoA <=> (S)-3-Hydroxytetradecanoyl-CoA. (S)-3-Hydroxytetradecanoyl-CoA <=> trans-Tetradec-2-enoyl-CoA + H2O (R04740, EC 4.2.1.17). Catalysed by enoyl-CoA hydratase: Echs1; enoyl-CoA hydratase / long-chain 3-hydroxyacyl-CoA dehydrogenase: Mtpalpha.
7. (S)-3-Hydroxytetradecanoyl-CoA <=> 3-Oxotetradecanoyl-CoA. (S)-3-Hydroxytetradecanoyl-CoA + NAD+ <=> 3-Oxotetradecanoyl-CoA + NADH (R04739, EC 1.1.1.211). Catalysed by enoyl-CoA hydratase / long-chain 3-hydroxyacyl-CoA dehydrogenase: Mtpalpha.
8. 3-Oxotetradecanoyl-CoA <=> Lauroyl-CoA + Acetyl-CoA. Lauroyl-CoA + Acetyl-CoA <=> CoA + 3-Oxotetradecanoyl-CoA (R03858, EC 2.3.1.16). Catalysed by acetyl-CoA acyltransferase 2: Yip2; acetyl-CoA acyltransferase: Mtpbeta.
9. Lauroyl-CoA <=> 2-trans-Dodecenoyl-CoA. Lauroyl-CoA + FAD <=> 2-trans-Dodecenoyl-CoA + FADH2 (R03857, EC 1.3.8.7). Catalysed by acyl-CoA dehydrogenase: Mcad.
10. 2-trans-Dodecenoyl-CoA <=> (S)-3-Hydroxydodecanoyl-CoA. (S)-3-Hydroxydodecanoyl-CoA <=> 2-trans-Dodecenoyl-CoA + H2O (R04170, EC 4.2.1.17). Catalysed by enoyl-CoA hydratase: Echs1; enoyl-CoA hydratase / long-chain 3-hydroxyacyl-CoA dehydrogenase: Mtpalpha.
11. (S)-3-Hydroxydodecanoyl-CoA <=> 3-Oxododecanoyl-CoA. (S)-3-Hydroxydodecanoyl-CoA + NAD+ <=> 3-Oxododecanoyl-CoA + NADH + H+ (R04741, EC 1.1.1.211). Catalysed by enoyl-CoA hydratase / long-chain 3-hydroxyacyl-CoA dehydrogenase: Mtpalpha.
12. 3-Oxododecanoyl-CoA <=> Decanoyl-CoA + Acetyl-CoA. Decanoyl-CoA + Acetyl-CoA <=> CoA + 3-Oxododecanoyl-CoA (R04742, EC 2.3.1.16). Catalysed by acetyl-CoA acyltransferase 2: Yip2; acetyl-CoA acyltransferase: Mtpbeta.
13. Decanoyl-CoA <=> trans-Dec-2-enoyl-CoA. Decanoyl-CoA + FAD <=> trans-Dec-2-enoyl-CoA + FADH2 (R04754, EC 1.3.8.7). Catalysed by acyl-CoA dehydrogenase: Mcad.
14. trans-Dec-2-enoyl-CoA <=> (S)-Hydroxydecanoyl-CoA. (S)-Hydroxydecanoyl-CoA <=> trans-Dec-2-enoyl-CoA + H2O (R04744, EC 4.2.1.17). Catalysed by enoyl-CoA hydratase: Echs1; enoyl-CoA hydratase / long-chain 3-hydroxyacyl-CoA dehydrogenase: Mtpalpha.
15. (S)-Hydroxydecanoyl-CoA <=> 3-Oxodecanoyl-CoA. (S)-Hydroxydecanoyl-CoA + NAD+ <=> 3-Oxodecanoyl-CoA + NADH + H+ (R04743, EC 1.1.1.211). Catalysed by enoyl-CoA hydratase / long-chain 3-hydroxyacyl-CoA dehydrogenase: Mtpalpha.
16. 3-Oxodecanoyl-CoA <=> Octanoyl-CoA + Acetyl-CoA. Octanoyl-CoA + Acetyl-CoA <=> CoA + 3-Oxodecanoyl-CoA (R03778, EC 2.3.1.16). Catalysed by acetyl-CoA acyltransferase 2: Yip2; acetyl-CoA acyltransferase: Mtpbeta.
17. Octanoyl-CoA <=> trans-Oct-2-enoyl-CoA. Octanoyl-CoA + FAD <=> trans-Oct-2-enoyl-CoA + FADH2 (R03777, EC 1.3.8.7). Catalysed by acyl-CoA dehydrogenase: Mcad.
18. trans-Oct-2-enoyl-CoA <=> (S)-3-Hydroxyoctanoyl-CoA. (S)-3-Hydroxyoctanoyl-CoA <=> trans-Oct-2-enoyl-CoA + H2O (R04746, EC 4.2.1.17). Catalysed by enoyl-CoA hydratase: Echs1; enoyl-CoA hydratase / long-chain 3-hydroxyacyl-CoA dehydrogenase: Mtpalpha.
19. (S)-3-Hydroxyoctanoyl-CoA <=> 3-Oxooctanoyl-CoA. (S)-3-Hydroxyoctanoyl-CoA + NAD+ <=> 3-Oxooctanoyl-CoA + NADH + H+ (R04745, EC 1.1.1.211). Catalysed by enoyl-CoA hydratase / long-chain 3-hydroxyacyl-CoA dehydrogenase: Mtpalpha.
20. 3-Oxooctanoyl-CoA <=> Hexanoyl-CoA + Acetyl-CoA. Hexanoyl-CoA + Acetyl-CoA <=> CoA + 3-Oxooctanoyl-CoA (R04747, EC 2.3.1.16). Catalysed by acetyl-CoA acyltransferase 2: Yip2; acetyl-CoA acyltransferase: Mtpbeta.
21. Hexanoyl-CoA <=> trans-Hex-2-enoyl-CoA. Hexanoyl-CoA + FAD <=> trans-Hex-2-enoyl-CoA + FADH2 (R04751, EC 1.3.8.1, 1.3.8.5, 1.3.8.7). Catalysed by butyryl-CoA dehydrogenase: Arc42 (139109912); acyl-CoA dehydrogenase: Mcad; short-chain 2-methylacyl-CoA dehydrogenase: 139103505.
22. trans-Hex-2-enoyl-CoA <=> (S)-Hydroxyhexanoyl-CoA. (S)-Hydroxyhexanoyl-CoA <=> trans-Hex-2-enoyl-CoA + H2O (R04749, EC 4.2.1.17). Catalysed by enoyl-CoA hydratase: Echs1; enoyl-CoA hydratase / long-chain 3-hydroxyacyl-CoA dehydrogenase: Mtpalpha.
23. (S)-Hydroxyhexanoyl-CoA <=> 3-Oxohexanoyl-CoA. (S)-Hydroxyhexanoyl-CoA + NAD+ <=> 3-Oxohexanoyl-CoA + NADH + H+ (R04748, EC 1.1.1.211). Catalysed by enoyl-CoA hydratase / long-chain 3-hydroxyacyl-CoA dehydrogenase: Mtpalpha.
24. 3-Oxohexanoyl-CoA <=> Butanoyl-CoA + Acetyl-CoA. Acetyl-CoA + Butanoyl-CoA <=> CoA + 3-Oxohexanoyl-CoA (R01177, EC 2.3.1.16, 2.3.1.9). Catalysed by acetyl-CoA C-acetyltransferase: Acat1 (139103884), Acat2 (139105997); acetyl-CoA acyltransferase 2: Yip2; acetyl-CoA acyltransferase: Mtpbeta.
25. Butanoyl-CoA <=> Crotonoyl-CoA. Butanoyl-CoA + FAD <=> FADH2 + Crotonoyl-CoA (R01175, EC 1.3.8.1, 1.3.8.7). Catalysed by butyryl-CoA dehydrogenase: Arc42; acyl-CoA dehydrogenase: Mcad; short-chain 2-methylacyl-CoA dehydrogenase: 139103505.
26. Crotonoyl-CoA <=> (S)-3-Hydroxybutanoyl-CoA. (S)-3-Hydroxybutanoyl-CoA <=> Crotonoyl-CoA + H2O (R03026, EC 4.2.1.17). Catalysed by enoyl-CoA hydratase: Echs1; enoyl-CoA hydratase / long-chain 3-hydroxyacyl-CoA dehydrogenase: Mtpalpha.
27. (S)-3-Hydroxybutanoyl-CoA <=> Acetoacetyl-CoA. Reaction R01975.
28. Acetoacetyl-CoA <=> Acetyl-CoA. 2 Acetyl-CoA <=> CoA + Acetoacetyl-CoA (R00238, EC 2.3.1.16, 2.3.1.9). Catalysed by acetyl-CoA C-acetyltransferase: Acat1, Acat2; acetyl-CoA acyltransferase 2: Yip2; acetyl-CoA acyltransferase: Mtpbeta.

Reaction sequence 3
1. Acyl-CoA + Acetyl-CoA => 3-Oxoacyl-CoA. Acyl-CoA + Acetyl-CoA <=> CoA + 3-Oxoacyl-CoA (R00391, EC 2.3.1.16). Catalysed by acetyl-CoA acyltransferase 2: Yip2; acetyl-CoA acyltransferase: Mtpbeta.
2. 3-Oxoacyl-CoA => (3S)-3-Hydroxyacyl-CoA. (3S)-3-Hydroxyacyl-CoA + NAD+ <=> 3-Oxoacyl-CoA + NADH + H+ (R01778, EC 1.1.1.211). Catalysed by enoyl-CoA hydratase / long-chain 3-hydroxyacyl-CoA dehydrogenase: Mtpalpha.
3. (3S)-3-Hydroxyacyl-CoA => trans-2,3-Dehydroacyl-CoA. (3S)-3-Hydroxyacyl-CoA <=> trans-2,3-Dehydroacyl-CoA + H2O (R02685, EC 4.2.1.17). Catalysed by enoyl-CoA hydratase: Echs1; enoyl-CoA hydratase / long-chain 3-hydroxyacyl-CoA dehydrogenase: Mtpalpha.
4. trans-2,3-Dehydroacyl-CoA => Acyl-CoA. Acyl-CoA + NADP+ <=> trans-2,3-Dehydroacyl-CoA + NADPH + H+ (R07162, EC 1.3.1.38). Catalysed by mitochondrial enoyl-[acyl-carrier protein] reductase / trans-2-enoyl-CoA reductase: 139113273.
5. From the substrate of step 1: Butanoyl-CoA + Acetyl-CoA <=> 3-Oxohexanoyl-CoA. Reaction R01177 (Acat1, Acat2, Yip2, Mtpbeta), as in step 24 of reaction sequence 2.
6. 3-Oxohexanoyl-CoA <=> (S)-Hydroxyhexanoyl-CoA. Reaction R04748 (Mtpalpha), as in step 23 of reaction sequence 2.
7. (S)-Hydroxyhexanoyl-CoA <=> trans-Hex-2-enoyl-CoA. Reaction R04749 (Echs1, Mtpalpha), as in step 22 of reaction sequence 2.
8. trans-Hex-2-enoyl-CoA <=> Hexanoyl-CoA. trans-Hex-2-enoyl-CoA + NADPH + H+ <=> Hexanoyl-CoA + NADP+ (R06985, EC 1.3.1.38). Catalysed by mitochondrial enoyl-[acyl-carrier protein] reductase / trans-2-enoyl-CoA reductase: 139113273.
9. Hexanoyl-CoA + Acetyl-CoA <=> 3-Oxooctanoyl-CoA. Reaction R04747 (Yip2, Mtpbeta), as in step 20 of reaction sequence 2.
10. 3-Oxooctanoyl-CoA <=> (S)-3-Hydroxyoctanoyl-CoA. Reaction R04745 (Mtpalpha), as in step 19 of reaction sequence 2.
11. (S)-3-Hydroxyoctanoyl-CoA <=> trans-Oct-2-enoyl-CoA. Reaction R04746 (Echs1, Mtpalpha), as in step 18 of reaction sequence 2.
12. trans-Oct-2-enoyl-CoA <=> Octanoyl-CoA. Octanoyl-CoA + NADP+ <=> trans-Oct-2-enoyl-CoA + NADPH + H+ (R03776, EC 1.3.1.38). Catalysed by mitochondrial enoyl-[acyl-carrier protein] reductase / trans-2-enoyl-CoA reductase: 139113273.
13. Octanoyl-CoA + Acetyl-CoA <=> 3-Oxodecanoyl-CoA. Reaction R03778 (Yip2, Mtpbeta), as in step 16 of reaction sequence 2.
14. 3-Oxodecanoyl-CoA <=> (S)-Hydroxydecanoyl-CoA. Reaction R04743 (Mtpalpha), as in step 15 of reaction sequence 2.
15. (S)-Hydroxydecanoyl-CoA <=> trans-Dec-2-enoyl-CoA. Reaction R04744 (Echs1, Mtpalpha), as in step 14 of reaction sequence 2.
16. trans-Dec-2-enoyl-CoA <=> Decanoyl-CoA. Decanoyl-CoA + NADP+ <=> trans-Dec-2-enoyl-CoA + NADPH + H+ (R04753, EC 1.3.1.38). Catalysed by mitochondrial enoyl-[acyl-carrier protein] reductase / trans-2-enoyl-CoA reductase: 139113273.
17. Decanoyl-CoA + Acetyl-CoA <=> 3-Oxododecanoyl-CoA. Reaction R04742 (Yip2, Mtpbeta), as in step 12 of reaction sequence 2.
18. 3-Oxododecanoyl-CoA <=> (S)-3-Hydroxydodecanoyl-CoA. Reaction R04741 (Mtpalpha), as in step 11 of reaction sequence 2.
19. (S)-3-Hydroxydodecanoyl-CoA <=> 2-trans-Dodecenoyl-CoA. Reaction R04170 (Echs1, Mtpalpha), as in step 10 of reaction sequence 2.
20. 2-trans-Dodecenoyl-CoA <=> Lauroyl-CoA. Lauroyl-CoA + NADP+ <=> 2-trans-Dodecenoyl-CoA + NADPH + H+ (R03856, EC 1.3.1.38). Catalysed by mitochondrial enoyl-[acyl-carrier protein] reductase / trans-2-enoyl-CoA reductase: 139113273.
21. Lauroyl-CoA + Acetyl-CoA <=> 3-Oxotetradecanoyl-CoA. Reaction R03858 (Yip2, Mtpbeta), as in step 8 of reaction sequence 2.
22. 3-Oxotetradecanoyl-CoA <=> (S)-3-Hydroxytetradecanoyl-CoA. Reaction R04739 (Mtpalpha), as in step 7 of reaction sequence 2.
23. (S)-3-Hydroxytetradecanoyl-CoA <=> trans-Tetradec-2-enoyl-CoA. Reaction R04740 (Echs1, Mtpalpha), as in step 6 of reaction sequence 2.
24. trans-Tetradec-2-enoyl-CoA <=> Tetradecanoyl-CoA. Tetradecanoyl-CoA + NADP+ <=> trans-Tetradec-2-enoyl-CoA + NADPH + H+ (R03989, EC 1.3.1.38). Catalysed by mitochondrial enoyl-[acyl-carrier protein] reductase / trans-2-enoyl-CoA reductase: 139113273.
25. Tetradecanoyl-CoA + Acetyl-CoA <=> 3-Oxopalmitoyl-CoA. Reaction R03991 (Yip2, Mtpbeta), as in step 4 of reaction sequence 2.
26. 3-Oxopalmitoyl-CoA <=> (S)-3-Hydroxyhexadecanoyl-CoA. Reaction R04737 (Mtpalpha), as in step 3 of reaction sequence 2.
27. (S)-3-Hydroxyhexadecanoyl-CoA <=> trans-Hexadec-2-enoyl-CoA. Reaction R04738 (Echs1, Mtpalpha), as in step 2 of reaction sequence 2.
28. trans-Hexadec-2-enoyl-CoA <=> Palmitoyl-CoA. Palmitoyl-CoA + NADP+ <=> trans-Hexadec-2-enoyl-CoA + NADPH + H+ (R01278, EC 1.3.1.38). Catalysed by mitochondrial enoyl-[acyl-carrier protein] reductase / trans-2-enoyl-CoA reductase: 139113273.

Reaction sequence 4
1. beta-D-Glucose 6-phosphate <=> D-Glucono-1,5-lactone 6-phosphate. beta-D-Glucose 6-phosphate + NADP+ <=> D-Glucono-1,5-lactone 6-phosphate + NADPH + H+ (R02736, EC 1.1.1.363, 1.1.1.49). Catalysed by glucose-6-phosphate 1-dehydrogenase: Zw (139106038). Alternatively: beta-D-Glucose 6-phosphate + NAD+ <=> D-Glucono-1,5-lactone 6-phosphate + NADH + H+ (R10907, EC 1.1.1.363). Catalysed by glucose-6-phosphate 1-dehydrogenase: Zw.
2. D-Glucono-1,5-lactone 6-phosphate <=> 6-Phospho-D-gluconate. D-Glucono-1,5-lactone 6-phosphate + H2O <=> 6-Phospho-D-gluconate (R02035, EC 3.1.1.31). Catalysed by 6-phosphogluconolactonase: Pgls (139104141).
3. 6-Phospho-D-gluconate <=> D-Ribulose 5-phosphate. 6-Phospho-D-gluconate + NADP+ <=> D-Ribulose 5-phosphate + CO2 + NADPH + H+ (R01528, EC 1.1.1.44). Catalysed by 6-phosphogluconate dehydrogenase: Pgd (139113348). Alternatively: 6-Phospho-D-gluconate + NAD+ <=> D-Ribulose 5-phosphate + CO2 + NADH + H+ (R10221, EC 1.1.1.343). Catalysed by 6-phosphogluconate dehydrogenase: Pgd.
4. D-Ribulose 5-phosphate <=> D-Xylulose 5-phosphate (R01529, EC 5.1.3.1). Catalysed by ribulose-phosphate 3-epimerase: Rpe (139103672).
5. From the product of step 3: D-Ribulose 5-phosphate <=> D-Ribose 5-phosphate. D-Ribose 5-phosphate <=> D-Ribulose 5-phosphate (R01056, EC 5.3.1.6). Catalysed by ribose 5-phosphate isomerase A: Rpi (139105205).
6. D-Ribose 5-phosphate + D-Xylulose 5-phosphate <=> Sedoheptulose 7-phosphate + D-Glyceraldehyde 3-phosphate. Sedoheptulose 7-phosphate + D-Glyceraldehyde 3-phosphate <=> D-Ribose 5-phosphate + D-Xylulose 5-phosphate (R01641, EC 2.2.1.1). Catalysed by transketolase: 139109330.
7. Sedoheptulose 7-phosphate + D-Glyceraldehyde 3-phosphate <=> D-Erythrose 4-phosphate + D-Fructose 6-phosphate (R08575, EC 2.2.1.2). Catalysed by transaldolase: Taldo (139101521).
8. D-Erythrose 4-phosphate + D-Xylulose 5-phosphate <=> D-Fructose 6-phosphate + D-Glyceraldehyde 3-phosphate. D-Fructose 6-phosphate + D-Glyceraldehyde 3-phosphate <=> D-Erythrose 4-phosphate + D-Xylulose 5-phosphate (R01067, EC 2.2.1.1). Catalysed by transketolase: 139109330.
9. D-Fructose 6-phosphate <=> alpha-D-Glucose 6-phosphate. alpha-D-Glucose 6-phosphate <=> D-Fructose 6-phosphate (R13199, EC 5.3.1.9). Catalysed by glucose-6-phosphate isomerase: Pgi (139101151).
10. alpha-D-Glucose 6-phosphate <=> beta-D-Glucose 6-phosphate (R02739, EC 5.1.3.15, 5.3.1.9). Catalysed by glucose-6-phosphate 1-epimerase: 139104371; glucose-6-phosphate isomerase: Pgi.

Reaction sequence 5 (genes listed for only part of it)
1. 5-Phospho-alpha-D-ribose 1-diphosphate + L-Glutamine <=> 5-Phosphoribosylamine. 5-Phosphoribosylamine + Diphosphate + L-Glutamate <=> L-Glutamine + 5-Phospho-alpha-D-ribose 1-diphosphate + H2O (R01072, EC 2.4.2.14). Catalysed by amidophosphoribosyltransferase: 139103521.
2. 5-Phosphoribosylamine <=> 5'-Phosphoribosylglycinamide. ATP + 5-Phosphoribosylamine + Glycine <=> ADP + Orthophosphate + 5'-Phosphoribosylglycinamide (R04144, EC 6.3.4.13). Catalysed by phosphoribosylamine--glycine ligase / phosphoribosylglycinamide formyltransferase / phosphoribosylformylglycinamidine cyclo-ligase: Gart (139110179).
3. 5'-Phosphoribosylglycinamide <=> 5'-Phosphoribosyl-N-formylglycinamide. 10-Formyltetrahydrofolate + 5'-Phosphoribosylglycinamide <=> Tetrahydrofolate + 5'-Phosphoribosyl-N-formylglycinamide (R04325, EC 2.1.2.2). Catalysed by phosphoribosylamine--glycine ligase / phosphoribosylglycinamide formyltransferase / phosphoribosylformylglycinamidine cyclo-ligase: Gart.
4. 5'-Phosphoribosyl-N-formylglycinamide <=> 2-(Formamido)-N1-(5'-phosphoribosyl)acetamidine. ATP + 5'-Phosphoribosyl-N-formylglycinamide + L-Glutamine + H2O <=> ADP + Orthophosphate + 2-(Formamido)-N1-(5'-phosphoribosyl)acetamidine + L-Glutamate (R04463, EC 6.3.5.3). Catalysed by phosphoribosylformylglycinamidine synthase: Pfas (139109902).
5. 2-(Formamido)-N1-(5'-phosphoribosyl)acetamidine <=> Aminoimidazole ribotide. ATP + 2-(Formamido)-N1-(5'-phosphoribosyl)acetamidine <=> ADP + Orthophosphate + Aminoimidazole ribotide (R04208, EC 6.3.3.1). Catalysed by phosphoribosylamine--glycine ligase / phosphoribosylglycinamide formyltransferase / phosphoribosylformylglycinamidine cyclo-ligase: Gart.
6. Aminoimidazole ribotide <=> 5-Carboxyamino-1-(5-phospho-D-ribosyl)imidazole. Reaction R07404.
7. 5-Carboxyamino-1-(5-phospho-D-ribosyl)imidazole <=> 1-(5-Phospho-D-ribosyl)-5-amino-4-imidazolecarboxylate. Reaction R07405.
Alternative to steps 6-7: Aminoimidazole ribotide <=> 1-(5-Phospho-D-ribosyl)-5-amino-4-imidazolecarboxylate. 1-(5-Phospho-D-ribosyl)-5-amino-4-imidazolecarboxylate <=> Aminoimidazole ribotide + CO2 (R04209, EC 4.1.1.21). Catalysed by phosphoribosylaminoimidazole carboxylase / phosphoribosylaminoimidazole-succinocarboxamide synthase: Paics (139103523).
8. 1-(5-Phospho-D-ribosyl)-5-amino-4-imidazolecarboxylate <=> 1-(5'-Phosphoribosyl)-5-amino-4-(N-succinocarboxamide)-imidazole. ATP + 1-(5-Phospho-D-ribosyl)-5-amino-4-imidazolecarboxylate + L-Aspartate <=> ADP + Orthophosphate + 1-(5'-Phosphoribosyl)-5-amino-4-(N-succinocarboxamide)-imidazole (R04591, EC 6.3.2.6). Catalysed by phosphoribosylaminoimidazole carboxylase / phosphoribosylaminoimidazole-succinocarboxamide synthase: Paics.
9. 1-(5'-Phosphoribosyl)-5-amino-4-(N-succinocarboxamide)-imidazole <=> 1-(5'-Phosphoribosyl)-5-amino-4-imidazolecarboxamide. 1-(5'-Phosphoribosyl)-5-amino-4-(N-succinocarboxamide)-imidazole <=> Fumarate + 1-(5'-Phosphoribosyl)-5-amino-4-imidazolecarboxamide (R04559, EC 4.3.2.2). Catalysed by adenylosuccinate lyase: Adsl (139111529).
10. 1-(5'-Phosphoribosyl)-5-amino-4-imidazolecarboxamide <=> 1-(5'-Phosphoribosyl)-5-formamido-4-imidazolecarboxamide. 10-Formyltetrahydrofolate + 1-(5'-Phosphoribosyl)-5-amino-4-imidazolecarboxamide <=> Tetrahydrofolate + 1-(5'-Phosphoribosyl)-5-formamido-4-imidazolecarboxamide (R04560, EC 2.1.2.3). Catalysed by phosphoribosylaminoimidazolecarboxamide formyltransferase / IMP cyclohydrolase: 139109176.
11. 1-(5'-Phosphoribosyl)-5-formamido-4-imidazolecarboxamide <=> IMP. IMP + H2O <=> 1-(5'-Phosphoribosyl)-5-formamido-4-imidazolecarboxamide (R01127, EC 3.5.4.10). Catalysed by phosphoribosylaminoimidazolecarboxamide formyltransferase / IMP cyclohydrolase: 139109176.

Reaction sequence 6 (genes listed for only part of it)
1. alpha-D-Glucose <=> alpha-D-Glucose 6-phosphate. ATP + alpha-D-Glucose <=> ADP + alpha-D-Glucose 6-phosphate (R01786, EC 2.7.1.1). Catalysed by hexokinase: 139107871, Hex-a (139108031). Alternatively: alpha-D-Glucose + ADP <=> alpha-D-Glucose 6-phosphate + AMP (R09085, EC 2.7.1.147). Catalysed by ADP-dependent glucokinase: 139111619.
2. alpha-D-Glucose 6-phosphate <=> D-Fructose 6-phosphate. Reaction R13199 (Pgi), as in step 9 of reaction sequence 4.
3. D-Fructose 6-phosphate <=> D-Fructose 1,6-bisphosphate. ATP + D-Fructose 6-phosphate <=> ADP + D-Fructose 1,6-bisphosphate (R00756, EC 2.7.1.11). Catalysed by 6-phosphofructokinase 1: Pfk (139108344).
4. D-Fructose 1,6-bisphosphate <=> Glycerone phosphate + D-Glyceraldehyde 3-phosphate (R01068, EC 4.1.2.13). Catalysed by fructose-bisphosphate aldolase, class I: Ald1 (139106950).
5. Glycerone phosphate <=> D-Glyceraldehyde 3-phosphate. D-Glyceraldehyde 3-phosphate <=> Glycerone phosphate (R01015, EC 5.3.1.1). Catalysed by triosephosphate isomerase (TIM): Tpi (139102042).
6. D-Glyceraldehyde 3-phosphate <=> 3-Phospho-D-glyceroyl phosphate. D-Glyceraldehyde 3-phosphate + Orthophosphate + NAD+ <=> 3-Phospho-D-glyceroyl phosphate + NADH + H+ (R01061, EC 1.2.1.12). Catalysed by glyceraldehyde 3-phosphate dehydrogenase (phosphorylating): 139101846.
7. 3-Phospho-D-glyceroyl phosphate <=> 3-Phospho-D-glycerate. ATP + 3-Phospho-D-glycerate <=> ADP + 3-Phospho-D-glyceroyl phosphate (R01512, EC 2.7.2.3). Catalysed by phosphoglycerate kinase: Pgk (139112500).
8. 3-Phospho-D-glycerate <=> 2-Phospho-D-glycerate. 2-Phospho-D-glycerate <=> 3-Phospho-D-glycerate (R01518, EC 5.4.2.11). Catalysed by 2,3-bisphosphoglycerate-dependent phosphoglycerate mutase: Pglym78 (139106747).
9. 2-Phospho-D-glycerate <=> Phosphoenolpyruvate. 2-Phospho-D-glycerate <=> Phosphoenolpyruvate + H2O (R00658, EC 4.2.1.11). Catalysed by enolase 1/2/3: Eno (139113179).
10. Phosphoenolpyruvate <=> Pyruvate. Reaction R00200.

Reaction sequence 7
1. L-Leucine <=> 4-Methyl-2-oxopentanoate. L-Leucine + 2-Oxoglutarate <=> 4-Methyl-2-oxopentanoate + L-Glutamate (R01090, EC 2.6.1.42). Catalysed by branched-chain amino acid aminotransferase: Bcat (139105910).
2. 4-Methyl-2-oxopentanoate + Enzyme N6-(lipoyl)lysine => [Dihydrolipoyllysine-residue (2-methylpropanoyl)transferase] S-(3-methylbutanoyl)dihydrolipoyllysine. 4-Methyl-2-oxopentanoate + Thiamin diphosphate <=> 3-Methyl-1-hydroxybutyl-ThPP + CO2 (R07601, EC 1.2.4.4). Catalysed by 2-oxoisovalerate dehydrogenase E1 component subunit alpha: Bckdha (139109042); 2-oxoisovalerate dehydrogenase E1 component subunit beta: Bckdhb (139102904). Then: 3-Methyl-1-hydroxybutyl-ThPP + Enzyme N6-(lipoyl)lysine <=> [Dihydrolipoyllysine-residue (2-methylpropanoyl)transferase] S-(3-methylbutanoyl)dihydrolipoyllysine + Thiamin diphosphate (R07602, EC 1.2.4.4). Catalysed by 2-oxoisovalerate dehydrogenase E1 component subunit alpha: Bckdha; 2-oxoisovalerate dehydrogenase E1 component subunit beta: Bckdhb.
3. [Dihydrolipoyllysine-residue (2-methylpropanoyl)transferase] S-(3-methylbutanoyl)dihydrolipoyllysine <=> 3-Methylbutanoyl-CoA + Enzyme N6-(dihydrolipoyl)lysine. 3-Methylbutanoyl-CoA + Enzyme N6-(dihydrolipoyl)lysine <=> CoA + [Dihydrolipoyllysine-residue (2-methylpropanoyl)transferase] S-(3-methylbutanoyl)dihydrolipoyllysine (R04097, EC 2.3.1.168). Catalysed by 2-oxoisovalerate dehydrogenase E2 component (dihydrolipoyl transacylase): Dbct (139110144).
4. Enzyme N6-(dihydrolipoyl)lysine <=> Enzyme N6-(lipoyl)lysine. Enzyme N6-(dihydrolipoyl)lysine + NAD+ <=> Enzyme N6-(lipoyl)lysine + NADH + H+ (R07618, EC 1.8.1.4). Catalysed by dihydrolipoyl dehydrogenase: 139103990.
5. From the product of step 3: 3-Methylbutanoyl-CoA <=> 3-Methylcrotonyl-CoA. 3-Methylbutanoyl-CoA + FAD <=> 3-Methylcrotonyl-CoA + FADH2 (R04095, EC 1.3.8.7). Catalysed by acyl-CoA dehydrogenase: Mcad.
6. 3-Methylcrotonyl-CoA <=> 3-Methylglutaconyl-CoA. ATP + 3-Methylcrotonyl-CoA + HCO3- <=> ADP + Orthophosphate + 3-Methylglutaconyl-CoA (R04138, EC 6.4.1.4). Catalysed by 3-methylcrotonyl-CoA carboxylase alpha subunit: Mccc1 (139107062); 3-methylcrotonyl-CoA carboxylase beta subunit: Mccc2 (139105027).
7. 3-Methylglutaconyl-CoA <=> (S)-3-Hydroxy-3-methylglutaryl-CoA. (S)-3-Hydroxy-3-methylglutaryl-CoA <=> 3-Methylglutaconyl-CoA + H2O (R02085, EC 4.2.1.18). Catalysed by methylglutaconyl-CoA hydratase: 139110756.
8. (S)-3-Hydroxy-3-methylglutaryl-CoA <=> Acetoacetate. (S)-3-Hydroxy-3-methylglutaryl-CoA <=> Acetyl-CoA + Acetoacetate (R01360, EC 4.1.3.4). Catalysed by hydroxymethylglutaryl-CoA lyase: Hmgcl (139112185).

This pathway is Metabolic pathways - Cardiocondyla obscurior.
KEGG pathway cobs01100
Class: Pathway map
